Pathway: Metabolic pathways - Pseudorhizobium banfieldiae (part 6 of 8)
KEGG pathway rht01100
Organism: Pseudorhizobium banfieldiae (Prokaryotes > Bacteria > Alphaproteobacteria > Pseudorhizobium)
Derived from the reference map by orthology, which does not show that the pathway is active here.

[Further reactions]
- Propanoyl-CoA <=> Enzyme N6-(S-propyldihydrolipoyl)lysine. Propanoyl-CoA + Enzyme N6-(dihydrolipoyl)lysine <=> CoA + Enzyme N6-(S-propyldihydrolipoyl)lysine (R10998, EC 2.3.1.168). Catalysed by 2-oxoisovalerate dehydrogenase E2 component (dihydrolipoyl transacylase): bkdB.
- 2,5-Dichloro-4-oxohex-2-enedioate <=> 2,5-Dichloro-carboxymethylenebut-2-en-4-olide. 2,5-Dichloro-carboxymethylenebut-2-en-4-olide + H2O <=> 2,5-Dichloro-4-oxohex-2-enedioate (R06835, EC 3.1.1.45). Catalysed by carboxymethylenebutenolidase: NT26_0386.
- L-Glutamate <=> L-Glutamine. L-Glutamine + H2O <=> L-Glutamate + Ammonia (R00256, EC 3.5.1.2, 6.3.5.5). Catalysed by glutaminase: glsA (NT26_0884), glsA (NT26_3995); carbamoyl-phosphate synthase large subunit: carB; carbamoyl-phosphate synthase small subunit: carA; phosphoribosylformylglycinamidine synthase subunit PurQ / glutaminase: purQ.
- L-Glutamate <=> D-Glutamate (R00260, EC 5.1.1.3). Catalysed by glutamate racemase: murI (NT26_2032).
- 2-Oxoglutarate <=> L-Glutamate. 2 L-Glutamate + NADP+ <=> L-Glutamine + 2-Oxoglutarate + NADPH + H+ (R00114, EC 1.4.1.13). Catalysed by glutamate synthase (NADPH) large chain: gltB; glutamate synthase (NADPH) small chain: gltD.
- L-Glutamate <=> (S)-1-Pyrroline-5-carboxylate. (S)-1-Pyrroline-5-carboxylate + NAD+ + 2 H2O <=> L-Glutamate + NADH + H+ (R00707, EC 1.2.1.88). Catalysed by RHH-type transcriptional regulator, proline utilization regulon repressor / proline dehydrogenase / delta 1-pyrroline-5-carboxylate dehydrogenase: putA.
- 2-Oxoglutarate <=> L-Glutamate. L-Glutamate + NAD+ + H2O <=> 2-Oxoglutarate + Ammonia + NADH + H+ (R00243, EC 1.4.1.2). Catalysed by glutamate dehydrogenase: NT26_3803.
- Glyoxylate <=> Glycolate. Glycolate + NADP+ <=> Glyoxylate + NADPH + H+ (R00465, EC 1.1.1.79). Catalysed by glyoxylate/hydroxypyruvate reductase: NT26_4091.
- (4R)-4-Hydroxy-2-oxoglutarate <=> L-erythro-4-Hydroxyglutamate. L-erythro-4-Hydroxyglutamate + 2-Oxoglutarate <=> (4R)-4-Hydroxy-2-oxoglutarate + L-Glutamate (R05052, EC 2.6.1.1). Catalysed by aspartate aminotransferase: aatA.
- L-erythro-4-Hydroxyglutamate <=> L-1-Pyrroline-3-hydroxy-5-carboxylate. L-1-Pyrroline-3-hydroxy-5-carboxylate + NAD+ + 2 H2O <=> L-erythro-4-Hydroxyglutamate + NADH + H+ (R04444, EC 1.2.1.88). Catalysed by RHH-type transcriptional regulator, proline utilization regulon repressor / proline dehydrogenase / delta 1-pyrroline-5-carboxylate dehydrogenase: putA.
- L-erythro-4-Hydroxyglutamate <=> L-1-Pyrroline-3-hydroxy-5-carboxylate. L-1-Pyrroline-3-hydroxy-5-carboxylate + NADP+ + 2 H2O <=> L-erythro-4-Hydroxyglutamate + NADPH + H+ (R04445, EC 1.2.1.88). Catalysed by RHH-type transcriptional regulator, proline utilization regulon repressor / proline dehydrogenase / delta 1-pyrroline-5-carboxylate dehydrogenase: putA.
- L-erythro-4-Hydroxyglutamate <=> L-4-Hydroxyglutamate semialdehyde. L-erythro-4-Hydroxyglutamate + NADH + H+ <=> L-4-Hydroxyglutamate semialdehyde + NAD+ + H2O (R05051, EC 1.2.1.88). Catalysed by RHH-type transcriptional regulator, proline utilization regulon repressor / proline dehydrogenase / delta 1-pyrroline-5-carboxylate dehydrogenase: putA.
- (4R)-4-Hydroxy-2-oxoglutarate <=> L-erythro-4-Hydroxyglutamate. D-Aspartate + (4R)-4-Hydroxy-2-oxoglutarate <=> Oxaloacetate + L-erythro-4-Hydroxyglutamate (R05053, EC 2.6.1.21). Catalysed by D-alanine transaminase: dat (NT26_1636).
- Glyoxylate <=> Glycolate. Glycolate + Acceptor <=> Glyoxylate + Reduced acceptor (R00476, EC 1.1.99.14). Catalysed by glycolate dehydrogenase FAD-linked subunit: glcD; glycolate dehydrogenase FAD-binding subunit: NT26_0398, glcE; glycolate dehydrogenase iron-sulfur subunit: glcF.
- Pyridoxine <=> Pyridoxine phosphate. ATP + Pyridoxine <=> ADP + Pyridoxine phosphate (R01909, EC 2.7.1.35). Catalysed by pyridoxine kinase: pdxK (NT26_3802).
- Glycine <=> L-Threonine. L-Threonine <=> Glycine + Acetaldehyde (R00751, EC 4.1.2.48). Catalysed by threonine aldolase: ald (NT26_2739).
- L-Aspartate <=> D-Aspartate (R00491, EC 5.1.1.13). Catalysed by aspartate racemase: NT26_2088.
- Pyruvate <=> (S)-Lactate. (S)-Lactate + 2 Ferricytochrome c <=> Pyruvate + 2 Ferrocytochrome c + 2 H+ (R00196, EC 1.1.2.3). Catalysed by L-lactate dehydrogenase (cytochrome): lldD (NT26_2475).
- Acetate <=> Acetyl-CoA. ATP + Acetate + CoA <=> ADP + Acetyl-CoA + Orthophosphate (R00229, EC 6.2.1.13). Catalysed by acetate---CoA ligase (ADP-forming): acyl-CoA ligase (NT26_0168), acyl-CoA ligase (NT26_0170).
- Acetate <=> Acetyl adenylate. ATP + Acetate <=> Diphosphate + Acetyl adenylate (R00316, EC 6.2.1.1). Catalysed by acetyl-CoA synthetase: NT26_3400, acsA.
- Acetyl adenylate <=> Acetyl-CoA. Acetyl adenylate + CoA <=> AMP + Acetyl-CoA (R00236, EC 6.2.1.1). Catalysed by acetyl-CoA synthetase: NT26_3400, acsA.
- Acetaldehyde <=> Acetate. Acetaldehyde + NAD+ + H2O <=> Acetate + NADH + H+ (R00710, EC 1.2.1.3). Catalysed by aldehyde dehydrogenase (NAD+): alkH, betB, NT26_2571.
- Methylphosphonate <=> alpha-D-Ribose 1-methylphosphonate 5-triphosphate. ATP + Methylphosphonate <=> alpha-D-Ribose 1-methylphosphonate 5-triphosphate + Adenine (R10185, EC 2.7.8.37). Catalysed by alpha-D-ribose 1-methylphosphonate 5-triphosphate synthase subunit PhnL: phnL (NT26_4074); alpha-D-ribose 1-methylphosphonate 5-triphosphate synthase subunit PhnI: NT26_4077; alpha-D-ribose 1-methylphosphonate 5-triphosphate synthase subunit PhnH: phnH (NT26_4078); alpha-D-ribose 1-methylphosphonate 5-triphosphate synthase subunit PhnG: phnG (NT26_4079).
- alpha-D-Ribose 1-methylphosphonate 5-triphosphate <=> alpha-D-Ribose 1-methylphosphonate 5-phosphate. alpha-D-Ribose 1-methylphosphonate 5-triphosphate + H2O <=> alpha-D-Ribose 1-methylphosphonate 5-phosphate + Diphosphate (R10186, EC 3.6.1.63). Catalysed by alpha-D-ribose 1-methylphosphonate 5-triphosphate diphosphatase: phnM (NT26_4071).
- alpha-D-Ribose 1-methylphosphonate 5-phosphate <=> alpha-D-Ribose 1,2-cyclic phosphate 5-phosphate. alpha-D-Ribose 1-methylphosphonate 5-phosphate + S-Adenosyl-L-methionine + Reduced acceptor <=> alpha-D-Ribose 1,2-cyclic phosphate 5-phosphate + Methane + L-Methionine + 5'-Deoxyadenosine + Acceptor (R10204, EC 4.7.1.1). Catalysed by alpha-D-ribose 1-methylphosphonate 5-phosphate C-P lyase: NT26_4076.
- alpha-D-Ribose 1,2-cyclic phosphate 5-phosphate <=> D-Ribose 1,5-bisphosphate. alpha-D-Ribose 1,2-cyclic phosphate 5-phosphate + H2O <=> D-Ribose 1,5-bisphosphate (R10205, EC 3.1.4.55). Catalysed by phosphoribosyl 1,2-cyclic phosphate phosphodiesterase: NT26_1790.
- D-Ribose 1,5-bisphosphate <=> 5-Phospho-alpha-D-ribose 1-diphosphate. D-Ribose 1,5-bisphosphate + ATP <=> 5-Phospho-alpha-D-ribose 1-diphosphate + ADP (R06836, EC 2.7.4.23). Catalysed by ribose 1,5-bisphosphokinase: phnN (NT26_4070).
- Pyruvate <=> (R)-Lactate. (R)-Lactate + 2 Ferricytochrome c <=> Pyruvate + 2 Ferrocytochrome c + 2 H+ (R00197, EC 1.1.2.4). Catalysed by D-lactate dehydrogenase (cytochrome): Ldhd (NT26_2112).
- Acetyl phosphate <=> Acetate. Acetyl phosphate + H2O <=> Acetate + Orthophosphate (R00317, EC 3.6.1.7). Catalysed by acylphosphatase: acyP (NT26_0867).
- Pyruvate <=> Acetyl-CoA. Pyruvate + CoA + NAD+ <=> Acetyl-CoA + CO2 + NADH + H+ (R00209, EC 1.2.1.104). Catalysed by pyruvate dehydrogenase E1 component subunit alpha: pdhA (NT26_1618); pyruvate dehydrogenase E1 component subunit beta: pdhB (NT26_1619); dihydrolipoyl dehydrogenase: lpD, lpdV, lpd; pyruvate dehydrogenase E2 component (dihydrolipoyllysine-residue acetyltransferase): pdhC (NT26_1620).
- Pyruvate <=> (R)-Lactate. (R)-Lactate + NAD+ <=> Pyruvate + NADH + H+ (R00704, EC 1.1.1.28). Catalysed by D-lactate dehydrogenase: ddh (NT26_2454).
- Pyruvate <=> L-Cysteine. L-Cysteine + H2O <=> Hydrogen sulfide + Pyruvate + Ammonia (R00782, EC 4.4.1.13). Catalysed by cysteine-S-conjugate beta-lyase: metC.
- L-Cystine <=> Thiocysteine. L-Cystine + H2O <=> Pyruvate + Ammonia + Thiocysteine (R02408, EC 4.4.1.13). Catalysed by cysteine-S-conjugate beta-lyase: metC.
- L-Cysteate <=> 3-Sulfopyruvate. L-Cysteate + 2-Oxoglutarate <=> 3-Sulfopyruvate + L-Glutamate (R02433, EC 2.6.1.1). Catalysed by aspartate aminotransferase: aatA.
- Pyruvate <=> D-Alanine. D-Alanine + 2-Oxoglutarate <=> Pyruvate + D-Glutamate (R01148, EC 2.6.1.21). Catalysed by D-alanine transaminase: dat.
- D-Alanine <=> D-Alanyl-D-alanine. ATP + 2 D-Alanine <=> ADP + Orthophosphate + D-Alanyl-D-alanine (R01150, EC 6.3.2.4). Catalysed by D-alanine-D-alanine ligase: ddl (NT26_2144).
- Pyruvate <=> D-Alanine. D-Amino acid + Pyruvate <=> 2-Oxo acid + D-Alanine (R01344, EC 2.6.1.21). Catalysed by D-alanine transaminase: dat.
- Pyruvate <=> Mercaptopyruvate. Mercaptopyruvate + Thioredoxin <=> Hydrogen sulfide + Pyruvate + Thioredoxin disulfide (R03105, EC 2.8.1.2). Catalysed by thiosulfate/3-mercaptopyruvate sulfurtransferase: sseA (NT26_1551).
- 3-Sulfinylpyruvate <=> 3-Sulfino-L-alanine. 3-Sulfino-L-alanine + 2-Oxoglutarate <=> 3-Sulfinylpyruvate + L-Glutamate (R02619, EC 2.6.1.1). Catalysed by aspartate aminotransferase: aatA.
- L-Cysteine + [Enzyme]-cysteine <=> [Enzyme]-S-sulfanylcysteine. [Enzyme]-cysteine + L-Cysteine <=> [Enzyme]-S-sulfanylcysteine + L-Alanine (R07460, EC 2.8.1.7). Catalysed by cysteine desulfurase: nifS (NT26_1855).
- Mercaptopyruvate <=> L-Cysteine. L-Cysteine + 2-Oxoglutarate <=> Mercaptopyruvate + Glutamate (R00896, EC 2.6.1.1). Catalysed by aspartate aminotransferase: aatA.
- Phosphoenolpyruvate <=> Pyruvate. Nucleoside triphosphate + Pyruvate <=> NDP + Phosphoenolpyruvate (R02320, EC 2.7.1.40). Catalysed by pyruvate kinase: pyk.
- Glyoxylate <=> Glycolate. Glycolate + NAD+ <=> Glyoxylate + NADH + H+ (R00717, EC 1.1.1.26). Catalysed by glyoxylate reductase: NT26_4046.
- 2-Oxoglutarate <=> Succinyl-CoA. 2-Oxoglutarate + CoA + NAD+ <=> Succinyl-CoA + CO2 + NADH + H+ (R08549, EC 1.2.1.105). Catalysed by 2-oxoglutarate dehydrogenase E1 component: sucA; dihydrolipoyl dehydrogenase: lpD, lpdV, lpd; 2-oxoglutarate dehydrogenase E2 component (dihydrolipoamide succinyltransferase): sucB.
- D-Glutamate <=> D-Glutamine. D-Glutamine + H2O <=> D-Glutamate + Ammonia (R01579, EC 3.5.1.2). Catalysed by glutaminase: glsA; phosphoribosylformylglycinamidine synthase subunit PurQ / glutaminase: purQ.
- (3S)-Citramalyl-CoA <=> (S)-2-Methylmalate. Succinyl-CoA + (S)-2-Methylmalate <=> Succinate + (3S)-Citramalyl-CoA (R03154, EC 2.8.3.22). Catalysed by itaconate CoA-transferase: NT26_0718.
- Succinate semialdehyde <=> 2,4-Dihydroxyhept-2-enedioate. Succinate semialdehyde + Pyruvate <=> 2,4-Dihydroxyhept-2-enedioate (R01647, EC 4.1.2.52). Catalysed by 4-hydroxy-2-oxoheptanedioate aldolase: hpcH (NT26_0972).
- 4-Hydroxybutanoic acid <=> Succinate semialdehyde. 4-Hydroxybutanoic acid + NAD+ <=> Succinate semialdehyde + NADH + H+ (R01644, EC 1.1.1.61). Catalysed by 4-hydroxybutyrate dehydrogenase / sulfolactaldehyde 3-reductase: NT26_p10281.
- 2-Hydroxy-6-oxoocta-2,4,7-trienoate <=> 3-Vinylcatechol. 3-Vinylcatechol + Oxygen <=> 2-Hydroxy-6-oxoocta-2,4,7-trienoate (R05404, EC 1.13.11.2). Catalysed by catechol 2,3-dioxygenase: NT26_0822.
- 2-Methylpropanoyl-CoA <=> 2-Methylprop-2-enoyl-CoA. 2-Methylpropanoyl-CoA + Acceptor <=> 2-Methylprop-2-enoyl-CoA + Reduced acceptor (R02661, EC 1.3.8.7). Catalysed by acyl-CoA dehydrogenase: NT26_0717.
- 2-Methylprop-2-enoyl-CoA <=> (S)-3-Hydroxyisobutyryl-CoA. 2-Methylprop-2-enoyl-CoA + H2O <=> (S)-3-Hydroxyisobutyryl-CoA (R04224, EC 4.2.1.17). Catalysed by enoyl-CoA hydratase: fadB; 3-hydroxyacyl-CoA dehydrogenase / enoyl-CoA hydratase / 3-hydroxybutyryl-CoA epimerase: NT26_0121.
- (S)-3-Hydroxyisobutyrate <=> (S)-Methylmalonate semialdehyde. (S)-3-Hydroxyisobutyrate + NAD+ <=> (S)-Methylmalonate semialdehyde + NADH + H+ (R05066, EC 1.1.1.31). Catalysed by 3-hydroxyisobutyrate dehydrogenase: NT26_2968.
- (S)-Methylmalonate semialdehyde <=> Propanoyl-CoA. (S)-Methylmalonate semialdehyde + CoA + NAD+ <=> Propanoyl-CoA + CO2 + NADH + H+ (R00935, EC 1.2.1.27). Catalysed by malonate-semialdehyde dehydrogenase (acetylating) / methylmalonate-semialdehyde dehydrogenase: NT26_0287.
- (S)-Methylmalonate semialdehyde <=> Methylmalonate. (S)-Methylmalonate semialdehyde + NAD+ + H2O <=> Methylmalonate + NADH + H+ (R03869, EC 1.2.1.3). Catalysed by aldehyde dehydrogenase (NAD+): alkH, betB, NT26_2571.
- (S)-Methylmalonate semialdehyde <=> L-3-Aminoisobutanoate. L-Alanine + (S)-Methylmalonate semialdehyde <=> Pyruvate + L-3-Aminoisobutanoate (R04187, EC 2.6.1.18). Catalysed by beta-alanine--pyruvate transaminase: NT26_2400.
- 2-Methylpropanoyl-CoA <=> [Dihydrolipoyllysine-residue (2-methylpropanoyl)transferase] S-(2-methylpropanoyl)dihydrolipoyllysine. 2-Methylpropanoyl-CoA + Enzyme N6-(dihydrolipoyl)lysine <=> CoA + [Dihydrolipoyllysine-residue (2-methylpropanoyl)transferase] S-(2-methylpropanoyl)dihydrolipoyllysine (R02662, EC 2.3.1.168). Catalysed by 2-oxoisovalerate dehydrogenase E2 component (dihydrolipoyl transacylase): bkdB.
- Phosphatidylcholine <=> Phosphatidate. Phosphatidylcholine + H2O <=> Phosphatidate + Choline (R01310, EC 3.1.4.4). Catalysed by phospholipase D1/2: NT26_0791, NT26_2954.
- D-Phenylalanine <=> Phenylpyruvate. D-Phenylalanine + 2-Oxoglutarate <=> Phenylpyruvate + D-Glutamate (R01582, EC 2.6.1.21). Catalysed by D-alanine transaminase: dat.
- 3-Fumarylpyruvate <=> Fumarate + Pyruvate. 3-Fumarylpyruvate + H2O <=> Fumarate + Pyruvate (R01085, EC 3.7.1.20). Catalysed by fumarylpyruvate hydrolase: NT26_0697.
- Mandelonitrile <=> Prunasin. Prunasin + H2O <=> Mandelonitrile + D-Glucose (R02558, EC 3.2.1.21). Catalysed by beta-glucosidase: abg (NT26_2812).
- Prunasin <=> Amygdalin. Prunasin + D-Glucose <=> Amygdalin + H2O (R02985, EC 3.2.1.21). Catalysed by beta-glucosidase: abg.
- Quercetin <=> Isoquercitrin. Isoquercitrin + H2O <=> Quercetin + beta-D-Glucose (R13065, EC 3.2.1.21). Catalysed by beta-glucosidase: abg.
- Ferulate <=> Feruloyl-CoA. Ferulate + CoA + ATP <=> Feruloyl-CoA + Products of ATP breakdown (R05744, EC 6.2.1.34). Catalysed by trans-feruloyl-CoA synthase: NT26_3191.
- Itaconate <=> Itaconyl-CoA. ATP + Itaconate + CoA <=> ADP + Orthophosphate + Itaconyl-CoA (R02404, EC 6.2.1.5). Catalysed by succinyl-CoA synthetase alpha subunit: sucD; succinyl-CoA synthetase beta subunit: sucC.
- Itaconate <=> Itaconyl-CoA. Succinyl-CoA + Itaconate <=> Succinate + Itaconyl-CoA (R02407, EC 2.8.3.-). Catalysed by itaconate CoA-transferase: NT26_0718.
- Glycerone phosphate <=> Methylglyoxal. Glycerone phosphate <=> Methylglyoxal + Orthophosphate (R01016, EC 4.2.3.3). Catalysed by methylglyoxal synthase: mgsA (NT26_4085).
- 2-Deoxy-5-keto-D-gluconic acid 6-phosphate <=> 2-Deoxy-5-keto-D-gluconic acid. 2-Deoxy-5-keto-D-gluconic acid + ATP <=> 2-Deoxy-5-keto-D-gluconic acid 6-phosphate + ADP (R05661, EC 2.7.1.92). Catalysed by 5-dehydro-2-deoxygluconokinase: NT26_3243.
- D-Fructose 6-phosphate <=> D-Fructose 1,6-bisphosphate. Diphosphate + D-Fructose 6-phosphate <=> Orthophosphate + D-Fructose 1,6-bisphosphate (R00764, EC 2.7.1.90). Catalysed by diphosphate-dependent phosphofructokinase: pfp (NT26_2164).
- D-Ribulose 5-phosphate <=> D-Ribulose. ATP + D-Ribulose <=> ADP + D-Ribulose 5-phosphate (R01526, EC 2.7.1.47). Catalysed by D-ribulokinase: Fggy (NT26_2845).
- GTP <=> GMP. GTP + H2O <=> GMP + Diphosphate (R00426, EC 3.6.1.9). Catalysed by nucleoside triphosphate diphosphatase: NT26_1640.
- GTP <=> Guanosine 3'-diphosphate 5'-triphosphate. ATP + GTP <=> AMP + Guanosine 3'-diphosphate 5'-triphosphate (R00429, EC 2.7.6.5). Catalysed by GTP diphosphokinase / guanosine-3',5'-bis(diphosphate) 3'-diphosphatase: relA (NT26_1066).
- Guanosine 3'-diphosphate 5'-triphosphate <=> Guanosine 3',5'-bis(diphosphate). Guanosine 3'-diphosphate 5'-triphosphate + H2O <=> Guanosine 3',5'-bis(diphosphate) + Orthophosphate (R03409, EC 3.6.1.11, 3.6.1.40). Catalysed by exopolyphosphatase / guanosine-5'-triphosphate,3'-diphosphate pyrophosphatase: NT26_0378, ppx (NT26_1171).
- Guanosine 3',5'-bis(diphosphate) <=> GDP. Guanosine 3',5'-bis(diphosphate) + H2O <=> GDP + Diphosphate (R00336, EC 3.1.7.2). Catalysed by GTP diphosphokinase / guanosine-3',5'-bis(diphosphate) 3'-diphosphatase: relA.
- GDP <=> GTP. GTP + Pyruvate <=> GDP + Phosphoenolpyruvate (R00430, EC 2.7.1.40). Catalysed by pyruvate kinase: pyk.
- GTP <=> 3',5'-Cyclic GMP. GTP <=> 3',5'-Cyclic GMP + Diphosphate (R00434, EC 4.6.1.1). Catalysed by adenylate cyclase: hypothetical protein (NT26_p10058).
- Guanine <=> GMP. GMP + Diphosphate <=> Guanine + 5-Phospho-alpha-D-ribose 1-diphosphate (R01229, EC 2.4.2.22, 2.4.2.8). Catalysed by hypoxanthine phosphoribosyltransferase: hpt (NT26_3422); xanthine phosphoribosyltransferase: gpt (NT26_1525).
- Xanthine <=> Xanthosine 5'-phosphate. Xanthosine 5'-phosphate + Diphosphate <=> Xanthine + 5-Phospho-alpha-D-ribose 1-diphosphate (R02142, EC 2.4.2.22, 2.4.2.8). Catalysed by hypoxanthine phosphoribosyltransferase: hpt; xanthine phosphoribosyltransferase: gpt.
- Xanthosine 5'-phosphate <=> Xanthosine. Xanthosine 5'-phosphate + H2O <=> Xanthosine + Orthophosphate (R02719, EC 3.1.3.5). Catalysed by 5'/3'-nucleotidase: surE; 5'-nucleotidase / UDP-sugar diphosphatase: NT26_2727.
- Xanthosine <=> Xanthine. Xanthosine + Orthophosphate <=> Xanthine + alpha-D-Ribose 1-phosphate (R02297, EC 2.4.2.1). Catalysed by purine-nucleoside phosphorylase: punA.
- dGTP <=> dGMP. dGTP + H2O <=> dGMP + Diphosphate (R01855, EC 3.6.1.-). Catalysed by XTP/dITP diphosphohydrolase: rdgB (NT26_0003).
- dGTP <=> Deoxyguanosine. dGTP + H2O <=> Deoxyguanosine + Triphosphate (R01856, EC 3.1.5.1). Catalysed by dGTPase: NT26_1569.
- Deoxyguanosine <=> dGMP. dGMP + H2O <=> Deoxyguanosine + Orthophosphate (R01968, EC 3.1.3.5, 3.1.3.89). Catalysed by 5'/3'-nucleotidase: surE; 5'-nucleotidase: NT26_1084; 5'-nucleotidase / UDP-sugar diphosphatase: NT26_2727.
- Deoxyguanosine <=> Guanine. Deoxyguanosine + Orthophosphate <=> Guanine + 2-Deoxy-D-ribose 1-phosphate (R01969, EC 2.4.2.1). Catalysed by purine-nucleoside phosphorylase: punA.
- Dihydrofolate <=> Folate. Dihydrofolate + NAD+ <=> Folate + NADH + H+ (R02235, EC 1.5.1.3). Catalysed by dihydrofolate reductase: folA.
- Folate <=> Tetrahydrofolate. Tetrahydrofolate + 2 NAD+ <=> Folate + 2 NADH + 2 H+ (R00937, EC 1.5.1.3). Catalysed by dihydrofolate reductase: folA.
- Tetrahydrofolate <=> 10-Formyltetrahydrofolate. 10-Formyltetrahydrofolate + H2O <=> Formate + Tetrahydrofolate (R00944, EC 3.5.1.10). Catalysed by formyltetrahydrofolate deformylase: purU (NT26_3105).
- Folinic acid <=> 5,10-Methenyltetrahydrofolate. ATP + Folinic acid + H+ <=> ADP + Orthophosphate + 5,10-Methenyltetrahydrofolate (R02301, EC 6.3.3.2). Catalysed by 5-formyltetrahydrofolate cyclo-ligase: NT26_2675.
- Tetrahydrofolate <=> 10-Formyltetrahydrofolate. L-Methionyl-tRNA + 10-Formyltetrahydrofolate <=> Tetrahydrofolate + N-Formylmethionyl-tRNA (R03940, EC 2.1.2.9). Catalysed by methionyl-tRNA formyltransferase: fmt (NT26_0042).
- Tetrahydrofolate <=> 5,10-Methenyltetrahydrofolate. 5'-Phosphoribosylglycinamide + 5,10-Methenyltetrahydrofolate + H2O <=> 5'-Phosphoribosyl-N-formylglycinamide + Tetrahydrofolate (R04326, EC 2.1.2.2). Catalysed by phosphoribosylglycinamide formyltransferase 1: purN.
- Folate <=> Tetrahydrofolate. Tetrahydrofolate + 2 NADP+ <=> Folate + 2 NADPH + 2 H+ (R00940, EC 1.5.1.3). Catalysed by dihydrofolate reductase: folA.
- Dihydrofolate <=> Folate. Dihydrofolate + NADP+ <=> Folate + NADPH + H+ (R02236, EC 1.5.1.3). Catalysed by dihydrofolate reductase: folA.
- L-Methionine <=> Methanethiol. O-Acetyl-L-homoserine + Methanethiol <=> L-Methionine + Acetate (R00651, EC 2.5.1.49). Catalysed by O-acetylhomoserine (thiol)-lyase: metC (NT26_1247).
- Thiosulfate <=> Sulfite. Thiosulfate + Cyanide ion <=> Sulfite + Thiocyanate (R01931, EC 2.8.1.1). Catalysed by thiosulfate/3-mercaptopyruvate sulfurtransferase: sseA.
- AMP <=> Adenine. AMP + H2O <=> Adenine + D-Ribose 5-phosphate (R00182, EC 3.2.2.4). Catalysed by AMP nucleosidase: amn (NT26_0957).
- Adenosine <=> Adenine. Adenosine + Orthophosphate <=> Adenine + alpha-D-Ribose 1-phosphate (R01561, EC 2.4.2.1). Catalysed by purine-nucleoside phosphorylase: punA; purine-nucleoside/S-methyl-5'-thioadenosine phosphorylase / adenosine deaminase: NT26_2322.
- AMP <=> Adenine. AMP + Diphosphate <=> Adenine + 5-Phospho-alpha-D-ribose 1-diphosphate (R00190, EC 2.4.2.7). Catalysed by adenine phosphoribosyltransferase: apt (NT26_2339).
- ATP <=> AMP. ATP + H2O <=> AMP + Diphosphate (R00087, EC 3.6.1.9). Catalysed by nucleoside triphosphate diphosphatase: NT26_1640.
- ATP <=> 3',5'-Cyclic AMP. ATP <=> 3',5'-Cyclic AMP + Diphosphate (R00089, EC 4.6.1.1). Catalysed by adenylate cyclase: hypothetical protein.
- dATP <=> dADP. dATP + Pyruvate <=> dADP + Phosphoenolpyruvate (R01138, EC 2.7.1.40). Catalysed by pyruvate kinase: pyk.
- dADP <=> dAMP. ATP + dAMP <=> ADP + dADP (R01547, EC 2.7.4.3). Catalysed by adenylate kinase: adk.
- dAMP <=> Deoxyadenosine. dAMP + H2O <=> Deoxyadenosine + Orthophosphate (R02088, EC 3.1.3.5, 3.1.3.89). Catalysed by 5'/3'-nucleotidase: surE; 5'-nucleotidase: NT26_1084; 5'-nucleotidase / UDP-sugar diphosphatase: NT26_2727.
- Deoxyadenosine <=> Deoxyinosine. Deoxyadenosine + H2O <=> Deoxyinosine + Ammonia (R02556, EC 3.5.4.4). Catalysed by adenosine deaminase: add.
- Deoxyadenosine <=> Adenine. Deoxyadenosine + Orthophosphate <=> Adenine + 2-Deoxy-D-ribose 1-phosphate (R02557, EC 2.4.2.1). Catalysed by purine-nucleoside phosphorylase: punA.
- Cob(II)yrinate a,c diamide <=> Cob(I)yrinate a,c diamide. 2 Cob(II)yrinate a,c diamide + Reduced FMN <=> 2 Cob(I)yrinate a,c diamide + FMN + 2 H+ (R05218, EC 1.16.8.-). Catalysed by cob(II)yrinic acid a,c-diamide reductase: NT26_1871.
- Cob(I)yrinate a,c diamide <=> Adenosyl cobyrinate a,c diamide. Cob(I)yrinate a,c diamide + ATP <=> Adenosyl cobyrinate a,c diamide + Triphosphate (R05220, EC 2.5.1.17). Catalysed by cob(I)alamin adenosyltransferase: NT26_3411; cob(I)alamin adenosyltransferase: cobO.
- 1-(5'-Phosphoribosyl)-5-amino-4-imidazolecarboxamide <=> 5-Amino-4-imidazolecarboxyamide. 1-(5'-Phosphoribosyl)-5-amino-4-imidazolecarboxamide + Diphosphate <=> 5-Amino-4-imidazolecarboxyamide + 5-Phospho-alpha-D-ribose 1-diphosphate (R04378, EC 2.4.2.7). Catalysed by adenine phosphoribosyltransferase: apt.
- Hypoxanthine <=> Adenine. Adenine + H2O <=> Hypoxanthine + Ammonia (R01244, EC 3.5.4.2). Catalysed by adenine deaminase: ade (NT26_2409).
- Hypoxanthine <=> Deoxyinosine. Deoxyinosine + Orthophosphate <=> Hypoxanthine + 2-Deoxy-D-ribose 1-phosphate (R02748, EC 2.4.2.1). Catalysed by purine-nucleoside phosphorylase: punA.
- IMP <=> Hypoxanthine. IMP + Diphosphate <=> Hypoxanthine + 5-Phospho-alpha-D-ribose 1-diphosphate (R01132, EC 2.4.2.8). Catalysed by hypoxanthine phosphoribosyltransferase: hpt.
- Dimethylallyl diphosphate <=> tRNA containing 6-isopentenyladenosine. Dimethylallyl diphosphate + tRNA adenine <=> Diphosphate + tRNA containing 6-isopentenyladenosine (R01122, EC 2.5.1.75). Catalysed by tRNA dimethylallyltransferase: miaA (NT26_2100).
- 3-Methyl-2-oxobutanoic acid <=> [Dihydrolipoyllysine-residue (2-methylpropanoyl)transferase] S-(2-methylpropanoyl)dihydrolipoyllysine. 3-Methyl-2-oxobutanoic acid + Enzyme N6-(lipoyl)lysine <=> [Dihydrolipoyllysine-residue (2-methylpropanoyl)transferase] S-(2-methylpropanoyl)dihydrolipoyllysine + CO2 (R01701, EC 1.2.4.4). Catalysed by 2-oxoisovalerate dehydrogenase E1 component subunit alpha: bkdAa; 2-oxoisovalerate dehydrogenase E1 component subunit beta: bkdAb.
- 2-Oxobutanoate <=> 2-(alpha-Hydroxypropyl)thiamine diphosphate. 2-Oxobutanoate + Thiamin diphosphate <=> 2-(alpha-Hydroxypropyl)thiamine diphosphate + CO2 (R10996, EC 1.2.4.4). Catalysed by 2-oxoisovalerate dehydrogenase E1 component subunit alpha: bkdAa; 2-oxoisovalerate dehydrogenase E1 component subunit beta: bkdAb.
- 2-(alpha-Hydroxypropyl)thiamine diphosphate <=> Enzyme N6-(S-propyldihydrolipoyl)lysine. 2-(alpha-Hydroxypropyl)thiamine diphosphate + Enzyme N6-(lipoyl)lysine <=> Enzyme N6-(S-propyldihydrolipoyl)lysine + Thiamin diphosphate (R10997, EC 1.2.4.4). Catalysed by 2-oxoisovalerate dehydrogenase E1 component subunit alpha: bkdAa; 2-oxoisovalerate dehydrogenase E1 component subunit beta: bkdAb.
- (S)-3-Methyl-2-oxopentanoic acid <=> [Dihydrolipoyllysine-residue (2-methylpropanoyl)transferase] S-(2-methylbutanoyl)dihydrolipoyllysine. (S)-3-Methyl-2-oxopentanoic acid + Enzyme N6-(lipoyl)lysine <=> [Dihydrolipoyllysine-residue (2-methylpropanoyl)transferase] S-(2-methylbutanoyl)dihydrolipoyllysine + CO2 (R04225, EC 1.2.4.4). Catalysed by 2-oxoisovalerate dehydrogenase E1 component subunit alpha: bkdAa; 2-oxoisovalerate dehydrogenase E1 component subunit beta: bkdAb.
- (S)-2-Methylbutanoyl-CoA <=> [Dihydrolipoyllysine-residue (2-methylpropanoyl)transferase] S-(2-methylbutanoyl)dihydrolipoyllysine. (S)-2-Methylbutanoyl-CoA + Enzyme N6-(dihydrolipoyl)lysine <=> CoA + [Dihydrolipoyllysine-residue (2-methylpropanoyl)transferase] S-(2-methylbutanoyl)dihydrolipoyllysine (R03174, EC 2.3.1.168). Catalysed by 2-oxoisovalerate dehydrogenase E2 component (dihydrolipoyl transacylase): bkdB.
- alpha-D-Glucose <=> D-Fructose (R00878, EC 5.3.1.5). Catalysed by xylose isomerase: xylA (NT26_2821).
- D-Fructose <=> D-Fructose 6-phosphate. ATP + D-Fructose <=> ADP + D-Fructose 6-phosphate (R00760, EC 2.7.1.4). Catalysed by fructokinase: frk (NT26_0062).
- D-Fructose 1-phosphate <=> Glycerone phosphate. D-Fructose 1-phosphate <=> Glycerone phosphate + D-Glyceraldehyde (R02568, EC 4.1.2.13). Catalysed by fructose-bisphosphate aldolase, class I: NT26_2688; fructose-bisphosphate aldolase, class II: cbbA.
- D-Mannose <=> D-Mannose 6-phosphate. Protein N(pi)-phospho-L-histidine + D-Mannose <=> Protein histidine + D-Mannose 6-phosphate (R02630, EC 2.7.1.191). Catalysed by mannose PTS system EIIA component: NT26_3861.
- alpha-D-Glucose <=> beta-D-Glucose (R01602, EC 5.1.3.3). Catalysed by aldose 1-epimerase: Galm.
- beta-D-Glucose <=> beta-D-Glucose 6-phosphate. ATP + beta-D-Glucose <=> ADP + beta-D-Glucose 6-phosphate (R01600, EC 2.7.1.2). Catalysed by glucokinase: glk.
- alpha-D-Glucose <=> Dextrin. Dextrin + H2O <=> D-Glucose + Dextrin (R01791, EC 3.2.1.10). Catalysed by oligo-1,6-glucosidase: malL (NT26_3769).
- CTP <=> CMP. CTP + H2O <=> CMP + Diphosphate (R00515, EC 3.6.1.9, 3.6.1.-). Catalysed by nucleoside triphosphate diphosphatase: NT26_1640; nucleoside triphosphate pyrophosphatase: NT26_0191, NT26_3832.
- CMP <=> Cytidine. CMP + H2O <=> Cytidine + Orthophosphate (R00511, EC 3.1.3.5). Catalysed by 5'/3'-nucleotidase: surE; 5'-nucleotidase / UDP-sugar diphosphatase: NT26_2727.
- Cytidine <=> Uridine. Cytidine + H2O <=> Uridine + Ammonia (R01878, EC 3.5.4.5). Catalysed by cytidine deaminase: cdd (NT26_4168).
- Uracil <=> Cytosine. Cytosine + H2O <=> Uracil + Ammonia (R00974, EC 3.5.4.1). Catalysed by cytosine/creatinine deaminase: NT26_0568.
- Uracil <=> Pseudouridine 5'-phosphate. Uracil + D-Ribose 5-phosphate <=> Pseudouridine 5'-phosphate + H2O (R01055, EC 4.2.1.70). Catalysed by pseudouridylate synthase: psuG (NT26_1896).
- CDP <=> CMP. ATP + CMP <=> ADP + CDP (R00512, EC 2.7.4.25). Catalysed by CMP/dCMP kinase: cmk (NT26_4016).
- dCTP <=> dUTP. dCTP + H2O <=> dUTP + Ammonia (R02325, EC 3.5.4.13). Catalysed by dCTP deaminase: dcd (NT26_0087).
- dUDP <=> dUMP. ATP + dUMP <=> ADP + dUDP (R02098, EC 2.7.4.9). Catalysed by dTMP kinase: tmk.
- L-Lysine <=> (3S)-3,6-Diaminohexanoate (R00461, EC 5.4.3.2). Catalysed by lysine 2,3-aminomutase: NT26_3104.
- D-Lysine <=> 6-Amino-2-oxohexanoate. D-Lysine + 2-Oxo acid <=> 6-Amino-2-oxohexanoate + D-Amino acid (R02851, EC 2.6.1.21). Catalysed by D-alanine transaminase: dat.
- L-Serine <=> Dehydroalanine. L-Serine <=> Dehydroalanine + H2O (R00590, EC 4.3.1.17). Catalysed by L-serine dehydratase: sdaA.
- L-Serine <=> 5,10-Methylenetetrahydromethanopterin. L-Serine + 5,6,7,8-Tetrahydromethanopterin <=> 5,10-Methylenetetrahydromethanopterin + Glycine + H2O (R09099, EC 2.1.2.1). Catalysed by glycine hydroxymethyltransferase: glyA.
- D-Glycerate <=> 2-Hydroxy-3-oxopropanoate. D-Glycerate + NAD+ <=> 2-Hydroxy-3-oxopropanoate + NADH + H+ (R01745, EC 1.1.1.60). Catalysed by 2-hydroxy-3-oxopropionate reductase: glxR (NT26_3719).
- D-Glycerate <=> 2-Hydroxy-3-oxopropanoate. D-Glycerate + NADP+ <=> 2-Hydroxy-3-oxopropanoate + NADPH + H+ (R01747, EC 1.1.1.60). Catalysed by 2-hydroxy-3-oxopropionate reductase: glxR.
- N-Acetyl-D-glucosamine <=> N-Acetyl-alpha-D-glucosamine 1-phosphate. N-Acetyl-D-glucosamine + ATP <=> N-Acetyl-alpha-D-glucosamine 1-phosphate + ADP (R08968, EC 2.7.1.162, 2.7.1.-). Catalysed by N-acetylmuramate 1-kinase: NT26_3857.
- Chitobiose <=> N-Acetyl-D-glucosamine. Chitobiose + H2O <=> 2 N-Acetyl-D-glucosamine (R00022, EC 3.2.1.52). Catalysed by beta-N-acetylhexosaminidase: NT26_1572.
- Uroporphyrinogen I <=> Coproporphyrinogen I. Uroporphyrinogen I <=> Coproporphyrinogen I + 4 CO2 (R04972, EC 4.1.1.37). Catalysed by uroporphyrinogen decarboxylase: hemE.
- Heme <=> Heme O. Heme + H2O + trans,trans-Farnesyl diphosphate <=> Heme O + Diphosphate (R07411, EC 2.5.1.141). Catalysed by heme o synthase: coxE (NT26_0516).
- Heme O <=> Heme A. Heme O + H2O + 2 Acceptor <=> Heme A + 2 Reduced acceptor (R07412, EC 1.17.99.9). Catalysed by heme a synthase: NT26_1239.
- Hydroxyproline <=> L-1-Pyrroline-3-hydroxy-5-carboxylate. Hydroxyproline + NAD+ <=> L-1-Pyrroline-3-hydroxy-5-carboxylate + NADH + H+ (R03291, EC 1.5.1.2). Catalysed by pyrroline-5-carboxylate reductase: proC.
- Hydroxyproline <=> L-1-Pyrroline-3-hydroxy-5-carboxylate. Hydroxyproline + NADP+ <=> L-1-Pyrroline-3-hydroxy-5-carboxylate + NADPH + H+ (R03293, EC 1.5.1.2). Catalysed by pyrroline-5-carboxylate reductase: proC.
- alpha-D-Ribose 1-phosphate <=> D-Ribose 5-phosphate (R01057, EC 5.4.2.2, 5.4.2.7). Catalysed by phosphoglucomutase: pgm; phosphopentomutase: deoB (NT26_4175).
- UMP <=> UTP. UTP + H2O <=> UMP + Diphosphate (R00662, EC 3.6.1.9, 3.6.1.-). Catalysed by nucleoside triphosphate diphosphatase: NT26_1640; nucleoside triphosphate pyrophosphatase: NT26_0191, NT26_3832.
